AGORA2 Mycobacterium abscessus 3A 0119 R: Drug metabolism
Organism: Mycobacterium abscessus 3A 0119 R
5 reactions and 3 genes.
Reactions are grouped by the subsystem they have in other AGORA2 strains.

1. Glycerone Phosphate Phosphohydrolase (Fostamatinib) (ALKP_R788e)
   O2 [extracellular] + R788 (Fostamatinib) [extracellular] -> CO2 [extracellular] + H+ [cytoplasm] + phosphate [cytoplasm] + R406 [extracellular]
   Genes: 1001721.3.5327.peg

2. Chloramphenicol Microbiota nitroreduction (CAP_NR)
   Chloramphenicol + H+ + NADPH <-> H2O + NADP+ + Nitrosochloramphenicol  (cytoplasm)
   Genes: 1001721.3.3436.peg

3. Clonazepam Microbiota nitroreduction (CZP_NR)
   Clonazepam + 3 H+ + 3 NADPH <-> 7-Aminoclonazepam + 2 H2O + 3 NADP+  (cytoplasm)
   Genes: 1001721.3.3436.peg

4. Cytidine Deaminase (Gemcitabine) (DFDCYTDD)
   Gemcitabine + H2O + H+ -> 2,2-Difluorodeoxyuridine + Ammonium  (cytoplasm)
   Genes: 1001721.3.3809.peg

5. Nitrazepam Microbiota nitroreduction (NZP_NR)
   3 H+ + 3 NADPH + Nitrazepam, Benzalin, Neozepam <-> 7-Amino Nitrozepam + 2 H2O + 3 NADP+  (cytoplasm)
   Genes: 1001721.3.3436.peg

Genes: 1001721.3.5327.peg, 1001721.3.3436.peg, 1001721.3.3809.peg